A KEGG organism pathway
Organism: Urbifossiella limnaea (Prokaryotes > Bacteria > Planctomycetota > Urbifossiella)
The steps and any description are KEGG's general ones. This genome's genes are matched to them by orthology.
Only part of this genome's gene assignments is listed here. (part 5 of 7)

## Further reactions
5-Aminopentanoate <=> 5-Oxopentanoate. 5-Aminopentanoate + 2-Oxoglutarate <=> 5-Oxopentanoate + L-Glutamate (R02274, EC 2.6.1.48). Catalysed by 4-aminobutyrate aminotransferase / (S)-3-amino-2-methylpropionate transaminase / 5-aminovalerate transaminase: davT_2.
5-Oxopentanoate <=> Glutarate. 5-Oxopentanoate + NAD+ + H2O <=> Glutarate + NADH + H+ (R02401, EC 1.2.1.20). Catalysed by succinate-semialdehyde dehydrogenase / glutarate-semialdehyde dehydrogenase: gabD.
(S)-2-Hydroxyglutarate <=> 2-Oxoglutarate. (S)-2-Hydroxyglutarate + Quinone <=> 2-Oxoglutarate + Hydroquinone (R12217, EC 1.1.5.13). Catalysed by (S)-2-hydroxyglutarate dehydrogenase: lhgO (ETAA1_06740).
L-2-Aminoadipate <=> 2-Oxoadipate. L-2-Aminoadipate + 2-Oxoglutarate <=> 2-Oxoadipate + L-Glutamate (R01939, EC 2.6.1.39). Catalysed by 2-aminoadipate transaminase: lysN (ETAA1_04550).
Precorrin 6Y <=> Precorrin 8X. 2 S-Adenosyl-L-methionine + Precorrin 6Y <=> 2 S-Adenosyl-L-homocysteine + Precorrin 8X + CO2 (R05149, EC 2.1.1.132). Catalysed by precorrin-6B C5,15-methyltransferase / cobalt-precorrin-6B C5,C15-methyltransferase: cobL.
2-Phosphoglycolate <=> Glycolate. 2-Phosphoglycolate + H2O <=> Glycolate + Orthophosphate (R01334, EC 3.1.3.18). Catalysed by phosphoglycolate phosphatase: cbbZC (ETAA1_46270), gph_2 (ETAA1_60020).
Glycolate + Oxygen <=> Glyoxylate + Hydrogen peroxide (R00475, EC 1.1.3.15). Catalysed by glycolate dehydrogenase FAD-linked subunit: ETAA1_01120; glycolate dehydrogenase FAD-binding subunit: ETAA1_19940; glycolate dehydrogenase iron-sulfur subunit: lutA (ETAA1_19950).
Glyoxylate + L-Glutamate <=> 2-Oxoglutarate + Glycine. Glycine + 2-Oxoglutarate <=> Glyoxylate + L-Glutamate (R00372, EC 2.6.1.44, 2.6.1.-). Catalysed by alanine-glyoxylate transaminase / serine-glyoxylate transaminase / serine-pyruvate transaminase: pucG; 2-aminoadipate transaminase: lysN.
Glyoxylate <=> Glycine. L-Alanine + Glyoxylate <=> Pyruvate + Glycine (R00369, EC 2.6.1.44, 2.6.1.-). Catalysed by alanine-glyoxylate transaminase / serine-glyoxylate transaminase / serine-pyruvate transaminase: pucG; 2-aminoadipate transaminase: lysN.
1-Deoxy-D-xylulose 5-phosphate + Iminoglycine + Thiocarboxy-[sulfur-carrier protein] <=> 2-[(2R,5Z)-2-Carboxy-4-methylthiazol-5(2H)-ylidene]ethyl phosphate. 1-Deoxy-D-xylulose 5-phosphate + Iminoglycine + Thiocarboxy-[sulfur-carrier protein] <=> 2-[(2R,5Z)-2-Carboxy-4-methylthiazol-5(2H)-ylidene]ethyl phosphate + Sulfur-carrier protein + 2 H2O (R10247, EC 2.8.1.10). Catalysed by thiazole synthase: thiG (ETAA1_51400).
Demethylmenaquinol <=> Menaquinol. Demethylmenaquinol + S-Adenosyl-L-methionine <=> Menaquinol + S-Adenosyl-L-homocysteine (R09736, EC 2.1.1.163). Catalysed by demethylmenaquinone methyltransferase / 2-methoxy-6-polyprenyl-1,4-benzoquinol methylase: ubiE_1 (ETAA1_10670).
4-Hydroxybenzoate + all-trans-Polyprenyl diphosphate <=> 4-Hydroxy-3-polyprenylbenzoate. all-trans-Polyprenyl diphosphate + 4-Hydroxybenzoate <=> 4-Hydroxy-3-polyprenylbenzoate + Diphosphate (R05000, EC 2.5.1.39). Catalysed by 4-hydroxybenzoate polyprenyltransferase: ubiA (ETAA1_02290).
2-Methoxy-6-all-trans-polyprenyl-1,4-benzoquinol <=> 5-Methoxy-2-methyl-3-(all-trans-polyprenyl)benzene-1,4-diol. S-Adenosyl-L-methionine + 2-Methoxy-6-all-trans-polyprenyl-1,4-benzoquinol <=> S-Adenosyl-L-homocysteine + 5-Methoxy-2-methyl-3-(all-trans-polyprenyl)benzene-1,4-diol (R09737, EC 2.1.1.201). Catalysed by demethylmenaquinone methyltransferase / 2-methoxy-6-polyprenyl-1,4-benzoquinol methylase: ubiE_1.
UDP-glucose <=> UDP-glucuronate. UDP-glucose + H2O + 2 NAD+ <=> UDP-glucuronate + 2 NADH + 2 H+ (R00286, EC 1.1.1.22). Catalysed by UDPglucose 6-dehydrogenase: tuaD (ETAA1_19700).
D-Xylulose <=> D-Xylulose 5-phosphate. ATP + D-Xylulose <=> ADP + D-Xylulose 5-phosphate (R01639, EC 2.7.1.17). Catalysed by xylulokinase: xylB_2 (ETAA1_45540).
N-Succinyl-2-L-amino-6-oxoheptanedioate <=> N-Succinyl-LL-2,6-diaminoheptanedioate. N-Succinyl-LL-2,6-diaminoheptanedioate + 2-Oxoglutarate <=> N-Succinyl-2-L-amino-6-oxoheptanedioate + L-Glutamate (R04475, EC 2.6.1.17). Catalysed by acetylornithine/N-succinyldiaminopimelate aminotransferase: argD_1.
N1-(5-Phospho-alpha-D-ribosyl)-5,6-dimethylbenzimidazole <=> alpha-Ribazole. N1-(5-Phospho-alpha-D-ribosyl)-5,6-dimethylbenzimidazole + H2O <=> alpha-Ribazole + Orthophosphate (R04594, EC 3.1.3.73). Catalysed by ribonuclease H / adenosylcobalamin/alpha-ribazole phosphatase: rnhA (ETAA1_07470).
(GlcA)2 (GlcN)1 (GlcNAc)1 (S)3 <=> (GlcA)2 (GlcN)1 (GlcNAc)1 (S)2. G13036 + H2O <=> G13037 + Sulfate (R07814, EC 3.10.1.1). Catalysed by N-sulfoglucosamine sulfohydrolase: ETAA1_23260.
Phenylacetic acid <=> Phenylacetyl-CoA. ATP + Phenylacetic acid + CoA <=> AMP + Diphosphate + Phenylacetyl-CoA (R02539, EC 6.2.1.30). Catalysed by phenylacetate-CoA ligase: paaK (ETAA1_19550).
5-Carboxy-2-pentenoyl-CoA <=> (3S)-3-Hydroxyadipyl-CoA. 5-Carboxy-2-pentenoyl-CoA + H2O <=> (3S)-3-Hydroxyadipyl-CoA (R06942, EC 4.2.1.17). Catalysed by 3-hydroxyacyl-CoA dehydrogenase / enoyl-CoA hydratase / 3-hydroxybutyryl-CoA epimerase: fadJ_1.
(3S)-3-Hydroxyadipyl-CoA <=> 3-Oxoadipyl-CoA. (3S)-3-Hydroxyadipyl-CoA + NAD+ <=> 3-Oxoadipyl-CoA + NADH + H+ (R06941, EC 1.1.1.35). Catalysed by 3-hydroxyacyl-CoA dehydrogenase / enoyl-CoA hydratase / 3-hydroxybutyryl-CoA epimerase: fadJ_1.
L-Formylkynurenine <=> L-Kynurenine. L-Formylkynurenine + H2O <=> Formate + L-Kynurenine (R01959, EC 3.5.1.9). Catalysed by arylformamidase: ETAA1_02380.
Isopenicillin N <=> Penicillin N (R04147, EC 5.1.1.17). Catalysed by isopenicillin-N epimerase: cefD (ETAA1_15630).
CO2 <=> Formylmethanofuran. Formylmethanofuran + 2 Oxidized ferredoxin + H2O <=> Methanofuran + 2 Reduced ferredoxin + CO2 + 2 H+ (R03015, EC 1.2.7.12). Catalysed by formylmethanofuran dehydrogenase subunit A: fhcA_1 (ETAA1_28600), fhcA_2 (ETAA1_48450); formylmethanofuran dehydrogenase subunit B: fhcB (ETAA1_48640); formylmethanofuran dehydrogenase subunit C: fhcC_1 (ETAA1_19200), fhcC_2 (ETAA1_48460); formylmethanofuran dehydrogenase subunit D: ETAA1_48420.
Formylmethanofuran <=> 5-Formyl-5,6,7,8-tetrahydromethanopterin. Formylmethanofuran + 5,6,7,8-Tetrahydromethanopterin <=> Methanofuran + 5-Formyl-5,6,7,8-tetrahydromethanopterin (R03390, EC 2.3.1.101). Catalysed by formylmethanofuran--tetrahydromethanopterin N-formyltransferase: fhcD_1 (ETAA1_01420), fhcD_2 (ETAA1_48410).
5-Formyl-5,6,7,8-tetrahydromethanopterin <=> 5,10-Methenyltetrahydromethanopterin. 5,10-Methenyltetrahydromethanopterin + H2O <=> 5-Formyl-5,6,7,8-tetrahydromethanopterin + H+ (R03464, EC 3.5.4.27). Catalysed by methenyltetrahydromethanopterin cyclohydrolase: mch (ETAA1_18410).
Anthraniloyl-CoA <=> 2-Methylquinolin-4-ol. Anthraniloyl-CoA + 2 Malonyl-CoA <=> 2-Methylquinolin-4-ol + 3 CO2 + 3 CoA (R12049, EC 2.3.1.-). Catalysed by acyl carrier protein: ETAA1_30180, acpP_1 (ETAA1_44680), acpP_2 (ETAA1_60950).
Indoleglycerol phosphate <=> Indole. Indoleglycerol phosphate <=> Indole + D-Glyceraldehyde 3-phosphate (R02340, EC 4.2.1.20). Catalysed by tryptophan synthase alpha chain: trpA; tryptophan synthase beta chain: trpB.
Acetate <=> Acetyl phosphate. ATP + Acetate <=> ADP + Acetyl phosphate (R00315, EC 2.7.2.1). Catalysed by acetate kinase: ackA (ETAA1_39690).
Acetate <=> Acetyl-CoA. ATP + Acetate + CoA <=> AMP + Diphosphate + Acetyl-CoA (R00235, EC 6.2.1.1). Catalysed by acetyl-CoA synthetase: acsA (ETAA1_63230).
L-Gulonate <=> L-Gulono-1,4-lactone. L-Gulono-1,4-lactone + H2O <=> L-Gulonate (R02933, EC 3.1.1.17). Catalysed by gluconolactonase: gnl_2 (ETAA1_11230), gnl_3 (ETAA1_12160), gnl_4 (ETAA1_12580), gnl_5 (ETAA1_12640), gnl_6 (ETAA1_54770).
CO2 <=> Formate. Formate + NADP+ <=> CO2 + NADPH + H+ (R00134, EC 1.17.1.10). Catalysed by formate dehydrogenase (NADP+) alpha subunit: ETAA1_06170.
5,10-Methylenetetrahydrofolate <=> 5-Methyltetrahydrofolate. 5-Methyltetrahydrofolate + NAD+ <=> 5,10-Methylenetetrahydrofolate + NADH + H+ (R07168, EC 1.5.1.54). Catalysed by methylenetetrahydrofolate reductase (NADH): metF (ETAA1_50030).
D-Galactonate <=> 2-Dehydro-3-deoxy-D-galactonate. D-Galactonate <=> 2-Dehydro-3-deoxy-D-galactonate + H2O (R03033, EC 4.2.1.6). Catalysed by galactonate dehydratase: dgoD_1 (ETAA1_27810).
IMP <=> Inosine. IMP + H2O <=> Inosine + Orthophosphate (R01126, EC 3.1.3.5). Catalysed by 5'-nucleotidase: nagD; 5'/3'-nucleotidase: surE_1, surE_2.
AMP <=> Adenosine. AMP + H2O <=> Adenosine + Orthophosphate (R00183, EC 3.1.3.5). Catalysed by 5'-nucleotidase: nagD; 5'/3'-nucleotidase: surE_1, surE_2.
Inosine <=> Hypoxanthine. Inosine + Orthophosphate <=> Hypoxanthine + alpha-D-Ribose 1-phosphate (R01863, EC 2.4.2.1). Catalysed by purine-nucleoside phosphorylase: punA_1, punA_2.
Thiamin monophosphate <=> Thiamine. Thiamin monophosphate + H2O <=> Thiamine + Orthophosphate (R02135, EC 3.1.3.100). Catalysed by ribosome biogenesis GTPase / thiamine phosphate phosphatase: rsgA (ETAA1_63460).
L-Tryptophan <=> Tryptamine. L-Tryptophan <=> Tryptamine + CO2 (R00685, EC 4.1.1.105, 4.1.1.28). Catalysed by aromatic-L-amino-acid/L-tryptophan decarboxylase: ddc.
2-trans,6-trans-Farnesal <=> Farnesoic acid. 2-trans,6-trans-Farnesal + NAD+ + H2O <=> Farnesoic acid + NADH + H+ (R08146, EC 1.2.1.3). Catalysed by aldehyde dehydrogenase (NAD+): aldHT, betB.
Carbamoyl phosphate <=> N-Carbamoyl-L-aspartate. Carbamoyl phosphate + L-Aspartate <=> Orthophosphate + N-Carbamoyl-L-aspartate (R01397, EC 2.1.3.2). Catalysed by aspartate carbamoyltransferase catalytic subunit: pyrB (ETAA1_42810).
N-Carbamoyl-L-aspartate <=> (S)-Dihydroorotate. (S)-Dihydroorotate + H2O <=> N-Carbamoyl-L-aspartate (R01993, EC 3.5.2.3). Catalysed by dihydroorotase: pyrC (ETAA1_47150).
(S)-Dihydroorotate <=> Orotate. (S)-Dihydroorotate + Fumarate <=> Orotate + Succinate (R01867, EC 1.3.98.1). Catalysed by dihydroorotate dehydrogenase (fumarate): preA (ETAA1_62400).
(S)-Dihydroorotate <=> Orotate. (S)-Dihydroorotate + NAD+ <=> Orotate + H+ + NADH (R01869, EC 1.3.1.14). Catalysed by dihydroorotate dehydrogenase electron transfer subunit: pyrK (ETAA1_56310); dihydroorotate dehydrogenase (NAD+) catalytic subunit: pyrD (ETAA1_09650).
Orotate + 5-Phospho-alpha-D-ribose 1-diphosphate <=> Orotidine 5'-phosphate. Orotidine 5'-phosphate + Diphosphate <=> Orotate + 5-Phospho-alpha-D-ribose 1-diphosphate (R01870, EC 2.4.2.10). Catalysed by orotate phosphoribosyltransferase: pyrE (ETAA1_52110).
S-Adenosyl-L-homocysteine <=> S-Ribosyl-L-homocysteine. S-Adenosyl-L-homocysteine + H2O <=> S-Ribosyl-L-homocysteine + Adenine (R00194, EC 3.2.2.9). Catalysed by adenosylhomocysteine nucleosidase: mtnN.
7,8-Dihydroneopterin 3'-triphosphate <=> 6-Pyruvoyltetrahydropterin. 7,8-Dihydroneopterin 3'-triphosphate <=> 6-Pyruvoyltetrahydropterin + Triphosphate (R04286, EC 4.2.3.12). Catalysed by 6-pyruvoyltetrahydropterin/6-carboxytetrahydropterin synthase: queD_1, queD_2.
UDP-N-acetyl-3-(1-carboxyvinyl)-D-glucosamine <=> UDP-N-acetylmuramate. UDP-N-acetylmuramate + NAD+ <=> UDP-N-acetyl-3-(1-carboxyvinyl)-D-glucosamine + NADH + H+ (R03191, EC 1.3.1.98). Catalysed by UDP-N-acetylmuramate dehydrogenase: murB (ETAA1_26430).
UDP-N-acetyl-3-(1-carboxyvinyl)-D-glucosamine <=> UDP-N-acetylmuramate. UDP-N-acetylmuramate + NADP+ <=> UDP-N-acetyl-3-(1-carboxyvinyl)-D-glucosamine + NADPH + H+ (R03192, EC 1.3.1.98). Catalysed by UDP-N-acetylmuramate dehydrogenase: murB.
(2R)-3-Sulfolactate <=> 3-Sulfopyruvate. (2R)-3-Sulfolactate + NAD+ <=> 3-Sulfopyruvate + NADH + H+ (R07136, EC 1.1.1.37). Catalysed by malate dehydrogenase: mdh_2.
D-Mannonate <=> 2-Dehydro-3-deoxy-D-gluconate. D-Mannonate <=> 2-Dehydro-3-deoxy-D-gluconate + H2O (R05606, EC 4.2.1.8). Catalysed by mannonate dehydratase: uxuA (ETAA1_11240).
L-Tyrosine <=> 3-(4-Hydroxyphenyl)pyruvate. L-Tyrosine + 2-Oxoglutarate <=> 3-(4-Hydroxyphenyl)pyruvate + L-Glutamate (R00734, EC 2.6.1.1, 2.6.1.9). Catalysed by aspartate aminotransferase: ETAA1_23950, ETAA1_41030; histidinol-phosphate aminotransferase: hisC.
3-(4-Hydroxyphenyl)pyruvate <=> Homogentisate. 3-(4-Hydroxyphenyl)pyruvate + Oxygen <=> Homogentisate + CO2 (R02521, EC 1.13.11.27). Catalysed by 4-hydroxyphenylpyruvate dioxygenase: hpd (ETAA1_05270).
Homogentisate <=> 4-Maleylacetoacetate. Homogentisate + Oxygen <=> 4-Maleylacetoacetate (R02519, EC 1.13.11.5). Catalysed by homogentisate 1,2-dioxygenase: hmgA (ETAA1_05230).
O-Phospho-L-homoserine <=> L-Threonine. O-Phospho-L-homoserine + H2O <=> L-Threonine + Orthophosphate (R01466, EC 4.2.3.1). Catalysed by threonine synthase: thrC_1 (ETAA1_05500), thrC_2 (ETAA1_15140), thrC_3 (ETAA1_49660).
Nitrate <=> Nitrite. 2 Ferrocytochrome + Nitrate <=> 2 Ferricytochrome + Nitrite + H2O (R03071, EC 1.9.6.1). Catalysed by nitrate reductase (cytochrome): napA.
L-Xylulose 5-phosphate <=> L-Ribulose 5-phosphate. L-Ribulose 5-phosphate <=> L-Xylulose 5-phosphate (R03244, EC 5.1.3.22). Catalysed by L-ribulose-5-phosphate 3-epimerase: ulaE_1 (ETAA1_14620), ulaE_3 (ETAA1_25590).
(GalNAc)2 (GlcA)1 (S)2 <=> (GalNAc)2 (GlcA)1 (S)1. G12336 + H2O <=> G13043 + Sulfate (R07823, EC 3.1.6.12). Catalysed by arylsulfatase B: atsA_4 (ETAA1_13480).
UDP-glucose <=> Amylose. UDP-glucose + Amylose <=> UDP + Amylose (R00292, EC 2.4.1.11). Catalysed by glycogen synthase: kanE_2 (ETAA1_41020).
Aminoacrylate <=> 3-Oxopropanoate. Aminoacrylate + H2O <=> 3-Oxopropanoate + Ammonia (R09983, EC 3.5.1.-). Catalysed by aminoacrylate hydrolase: bpoC (ETAA1_43690).
3-Aminopropanal <=> beta-Alanine. 3-Aminopropanal + NAD+ + H2O <=> beta-Alanine + NADH + H+ (R00904, EC 1.2.1.3). Catalysed by aldehyde dehydrogenase (NAD+): aldHT, betB.
D-Glucose 1-phosphate <=> CDP-glucose. CTP + D-Glucose 1-phosphate <=> Diphosphate + CDP-glucose (R00956, EC 2.7.7.33). Catalysed by glucose-1-phosphate cytidylyltransferase: rfbF (ETAA1_28470).
CDP-4-dehydro-6-deoxy-D-glucose <=> CDP-4-dehydro-3,6-dideoxy-D-glucose. CDP-4-dehydro-3,6-dideoxy-D-glucose + NAD+ + H2O <=> CDP-4-dehydro-6-deoxy-D-glucose + NADH + H+ (R03391, EC 1.17.1.1). Catalysed by CDP-4-dehydro-6-deoxyglucose reductase, E1: fdtB_1 (ETAA1_15290), arnB (ETAA1_28500).
CDP-4-dehydro-6-deoxy-D-glucose <=> CDP-4-dehydro-3,6-dideoxy-D-glucose. CDP-4-dehydro-3,6-dideoxy-D-glucose + NADP+ + H2O <=> CDP-4-dehydro-6-deoxy-D-glucose + NADPH + H+ (R03392, EC 1.17.1.1). Catalysed by CDP-4-dehydro-6-deoxyglucose reductase, E1: fdtB_1, arnB.
UDP-N-acetyl-alpha-D-glucosamine <=> UDP-N-acetyl-2-amino-2-deoxy-D-glucuronate. UDP-N-acetyl-alpha-D-glucosamine + 2 NAD+ + H2O <=> UDP-N-acetyl-2-amino-2-deoxy-D-glucuronate + 2 NADH + 2 H+ (R00421, EC 1.1.1.136). Catalysed by UDP-N-acetyl-D-glucosamine dehydrogenase: wbpA_2 (ETAA1_58400).
UDP-N-acetyl-2-amino-2-deoxy-D-glucuronate <=> UDP-2-acetamido-2-deoxy-alpha-D-ribo-hex-3-uluronate. UDP-N-acetyl-2-amino-2-deoxy-D-glucuronate + NAD+ <=> UDP-2-acetamido-2-deoxy-alpha-D-ribo-hex-3-uluronate + NADH + H+ (R10140, EC 1.1.1.335). Catalysed by UDP-N-acetyl-2-amino-2-deoxyglucuronate dehydrogenase: gfo_7 (ETAA1_50810).
N-Acetyl-alpha-D-galactosamine 1-phosphate <=> UDP-N-acetyl-D-galactosamine. UTP + N-Acetyl-alpha-D-galactosamine 1-phosphate <=> Diphosphate + UDP-N-acetyl-D-galactosamine (R10183, EC 2.7.7.83). Catalysed by UDP-N-acetylglucosamine/UDP-N-acetylgalactosamine diphosphorylase: ETAA1_52420.
1D-myo-Inositol 3-phosphate <=> myo-Inositol. 1D-myo-Inositol 3-phosphate + H2O <=> myo-Inositol + Orthophosphate (R01187, EC 3.1.3.25). Catalysed by myo-inositol-1(or 4)-monophosphatase: suhB_1 (ETAA1_28710).
N4-Acetylaminobutanal <=> 4-Acetamidobutanoate. N4-Acetylaminobutanal + NAD+ + H2O <=> 4-Acetamidobutanoate + NADH + H+ (R05050, EC 1.2.1.3). Catalysed by aldehyde dehydrogenase (NAD+): aldHT, betB.
5-Hydroxy-L-tryptophan <=> Serotonin. 5-Hydroxy-L-tryptophan <=> Serotonin + CO2 (R02701, EC 4.1.1.28). Catalysed by aromatic-L-amino-acid/L-tryptophan decarboxylase: ddc.
3,4-Dihydroxy-L-phenylalanine <=> Dopamine. 3,4-Dihydroxy-L-phenylalanine <=> Dopamine + CO2 (R02080, EC 4.1.1.28). Catalysed by aromatic-L-amino-acid/L-tryptophan decarboxylase: ddc.
(R)-2-Methylmalate <=> 2-Methylmaleate. (R)-2-Methylmalate <=> 2-Methylmaleate + H2O (R03896, EC 4.2.1.35). Catalysed by 3-isopropylmalate/(R)-2-methylmalate dehydratase large subunit: dmdA; 3-isopropylmalate/(R)-2-methylmalate dehydratase small subunit: dmdB.
2-Methylmaleate <=> D-erythro-3-Methylmalate. 2-Methylmaleate + H2O <=> D-erythro-3-Methylmalate (R03898, EC 4.2.1.35). Catalysed by 3-isopropylmalate/(R)-2-methylmalate dehydratase large subunit: dmdA; 3-isopropylmalate/(R)-2-methylmalate dehydratase small subunit: dmdB.
D-Galacturonate <=> L-Galactonate. L-Galactonate + NADP+ <=> D-Galacturonate + NADPH + H+ (R07676, EC 1.1.1.-). Catalysed by D-galacturonate reductase: ydgJ_2 (ETAA1_30940).
D-Galacturonate <=> L-Galactonate. L-Galactonate + NAD+ <=> D-Galacturonate + NADH + H+ (R10565, EC 1.1.1.-). Catalysed by D-galacturonate reductase: ydgJ_2.
2-Oxo-2,3-dihydrofuran-5-acetate <=> 3-Oxoadipate. 2-Oxo-2,3-dihydrofuran-5-acetate + H2O <=> 3-Oxoadipate (R02991, EC 3.1.1.24). Catalysed by 3-oxoadipate enol-lactonase: catD_2 (ETAA1_61340).
(S)-1-Pyrroline-5-carboxylate <=> L-Proline. L-Proline + NAD+ <=> (S)-1-Pyrroline-5-carboxylate + NADH + H+ (R01248, EC 1.5.1.2). Catalysed by pyrroline-5-carboxylate reductase: proC.
N(alpha)-Acetyl-L-2,4-diaminobutyrate <=> L-2,4-Diaminobutanoate. N(alpha)-Acetyl-L-2,4-diaminobutyrate + H2O <=> L-2,4-Diaminobutanoate + Acetate (R09801, EC 3.5.1.125). Catalysed by N2-acetyl-L-2,4-diaminobutanoate deacetylase: ETAA1_22410.
4-Amino-5-hydroxymethyl-2-methylpyrimidine diphosphate + 4-Methyl-5-(2-phosphooxyethyl)thiazole <=> Thiamin monophosphate. 4-Amino-5-hydroxymethyl-2-methylpyrimidine diphosphate + 4-Methyl-5-(2-phosphooxyethyl)thiazole <=> Diphosphate + Thiamin monophosphate (R03223, EC 2.5.1.3). Catalysed by thiamine-phosphate pyrophosphorylase: thiE.
1,6-Anhydro-N-acetyl-beta-muramate <=> N-Acetylmuramic acid 6-phosphate. ATP + 1,6-Anhydro-N-acetyl-beta-muramate + H2O <=> ADP + N-Acetylmuramic acid 6-phosphate (R12755, EC 2.7.1.170). Catalysed by anhydro-N-acetylmuramic acid kinase: anmK (ETAA1_43440).
3-Phospho-D-glycerate <=> 3-Phosphonooxypyruvate. 3-Phospho-D-glycerate + NAD+ <=> 3-Phosphonooxypyruvate + NADH + H+ (R01513, EC 1.1.1.95). Catalysed by D-3-phosphoglycerate dehydrogenase / 2-oxoglutarate reductase: serA_1 (ETAA1_11830), serA_2 (ETAA1_54170).
Chorismate <=> Prephenate (R01715, EC 5.4.99.5). Catalysed by chorismate mutase / prephenate dehydratase: pheA (ETAA1_43970).
Prephenate <=> Phenylpyruvate. Prephenate <=> Phenylpyruvate + H2O + CO2 (R01373, EC 4.2.1.51). Catalysed by chorismate mutase / prephenate dehydratase: pheA.
Phenylpyruvate <=> L-Phenylalanine. L-Phenylalanine + 2-Oxoglutarate <=> Phenylpyruvate + L-Glutamate (R00694, EC 2.6.1.1, 2.6.1.9). Catalysed by aspartate aminotransferase: ETAA1_23950, ETAA1_41030; histidinol-phosphate aminotransferase: hisC.
alpha-D-Glucose 6-phosphate <=> D-Glucose 1-phosphate. D-Glucose 1-phosphate <=> alpha-D-Glucose 6-phosphate (R00959, EC 5.4.2.2). Catalysed by phosphoglucomutase: pgcA.
L-Arogenate <=> L-Phenylalanine. L-Arogenate <=> L-Phenylalanine + H2O + CO2 (R00691, EC 4.2.1.51). Catalysed by chorismate mutase / prephenate dehydratase: pheA.
GDP-4-dehydro-6-deoxy-D-mannose <=> GDP-L-fucose. GDP-L-fucose + NADP+ <=> GDP-4-dehydro-6-deoxy-D-mannose + NADPH + H+ (R05692, EC 1.1.1.271). Catalysed by GDP-L-fucose synthase: fcl (ETAA1_15260).
Ubiquinone + NADH + H+ => Ubiquinol + NAD+. Ubiquinone + NADH + H+ + 4 H+ <=> Ubiquinol + NAD+ + 4 H+ (R11945, EC 7.1.1.2). Catalysed by NADH-quinone oxidoreductase subunit A: ndhC_1 (ETAA1_03060), ndhC_2 (ETAA1_11600); NADH-quinone oxidoreductase subunit B: nqo6 (ETAA1_03070), nuoB (ETAA1_11570); NADH-quinone oxidoreductase subunit C: nqo5 (ETAA1_03080), nuoC1 (ETAA1_05140); NADH-quinone oxidoreductase subunit D: nqo4_1 (ETAA1_03090), nqo4_2 (ETAA1_47920); NADH-quinone oxidoreductase subunit E: nqo2 (ETAA1_03110); NADH-quinone oxidoreductase subunit F: nqo1_1 (ETAA1_03130), nuoF (ETAA1_06180); NADH-quinone oxidoreductase subunit G: nqo3 (ETAA1_03150); NADH-quinone oxidoreductase subunit H: nqo8 (ETAA1_03160), nuoH (ETAA1_09730); NADH-quinone oxidoreductase subunit I: nuoI_1 (ETAA1_03170), nuoI_2 (ETAA1_11610); NADH-quinone oxidoreductase subunit J: nuoJ_1 (ETAA1_03180); NADH-quinone oxidoreductase subunit K: nuoK_1 (ETAA1_03190), nuoK_2 (ETAA1_49310); NADH-quinone oxidoreductase subunit L: nuoL (ETAA1_49320); NADH-quinone oxidoreductase subunit M: ndhD1 (ETAA1_02210), nuoM_1 (ETAA1_03210), nuoM_2 (ETAA1_49330); NADH-quinone oxidoreductase subunit N: nuoN_1 (ETAA1_03220), nuoN_2 (ETAA1_36210).
D-Ribose 5-phosphate <=> 5-Phospho-alpha-D-ribose 1-diphosphate. ATP + D-Ribose 5-phosphate <=> AMP + 5-Phospho-alpha-D-ribose 1-diphosphate (R01049, EC 2.7.6.1). Catalysed by ribose-phosphate pyrophosphokinase: prs (ETAA1_04120).
2-Oxoadipate <=> Glutaryl-CoA. 2-Oxoadipate + CoA + NAD+ <=> Glutaryl-CoA + CO2 + NADH + H+ (R01933, EC 1.2.1.-). Catalysed by dihydrolipoyl dehydrogenase: lpdA, lpd; 2-oxoglutarate dehydrogenase E2 component (dihydrolipoamide succinyltransferase): sucB.
Malonyl-[acyl-carrier protein] + Hexadecanoyl-[acp] <=> 3-Oxostearoyl-[acp]. Hexadecanoyl-[acp] + Malonyl-[acyl-carrier protein] <=> 3-Oxostearoyl-[acp] + Acyl-carrier protein + CO2 (R07762, EC 2.3.1.179). Catalysed by 3-oxoacyl-[acyl-carrier-protein] synthase II: fabF_1, fabF_2, fabF_3, fabF_4.
3-Oxostearoyl-[acp] <=> (3R)-3-Hydroxyoctadecanoyl-[acyl-carrier protein]. 3-Oxostearoyl-[acp] + NADPH + H+ <=> (3R)-3-Hydroxyoctadecanoyl-[acyl-carrier protein] + NADP+ (R07763, EC 1.1.1.100). Catalysed by 3-oxoacyl-[acyl-carrier protein] reductase: fabG_2, fabG_3, fabG_4, fabG_6, gdhI, fabG_11, fabG_12.
(3R)-3-Hydroxyoctadecanoyl-[acyl-carrier protein] <=> (2E)-Octadecenoyl-[acp]. (3R)-3-Hydroxyoctadecanoyl-[acyl-carrier protein] <=> (2E)-Octadecenoyl-[acp] + H2O (R07764, EC 2.3.1.-, 4.2.1.-). Catalysed by 3-hydroxyacyl-[acyl-carrier-protein] dehydratase: fabZ_1, fabZ_2, fabZ_3.
(2E)-Octadecenoyl-[acp] <=> Octadecanoyl-[acyl-carrier protein]. (2E)-Octadecenoyl-[acp] + NADH + H+ <=> Octadecanoyl-[acyl-carrier protein] + NAD+ (R07765, EC 1.3.1.9). Catalysed by enoyl-[acyl-carrier protein] reductase I: fabI.
Octanoic acid <=> [Lipoyl-carrier protein E2]-N6-octanoyl-L-lysine. ATP + Octanoic acid + Lipoyl-carrier protein E2 <=> [Lipoyl-carrier protein E2]-N6-octanoyl-L-lysine + AMP + Diphosphate (R12429, EC 6.3.1.20). Catalysed by lipoate---protein ligase: lplA (ETAA1_41880).
Retinol <=> Retinal. Retinol + NAD+ <=> Retinal + NADH + H+ (R02124, EC 1.1.1.1). Catalysed by S-(hydroxymethyl)glutathione dehydrogenase / alcohol dehydrogenase: xylB_1 (ETAA1_18250).
CoA <=> Acyl-carrier protein. CoA + Apo-[acyl-carrier protein] <=> Adenosine 3',5'-bisphosphate + Acyl-carrier protein (R01625, EC 2.7.8.7, 2.7.8.-). Catalysed by holo-[acyl-carrier protein] synthase: acpS (ETAA1_34110); 4'-phosphopantetheinyl transferase: ETAA1_34720.
Acyl-carrier protein <=> Pantetheine 4'-phosphate. Acyl-carrier protein + H2O <=> Pantetheine 4'-phosphate + Apo-[acyl-carrier protein] (R01623, EC 3.1.4.14). Catalysed by acyl carrier protein phosphodiesterase: acpH (ETAA1_21160).
(S)-3-Hydroxybutanoyl-CoA <=> (R)-3-Hydroxybutanoyl-CoA (R03276, EC 5.1.2.3). Catalysed by 3-hydroxyacyl-CoA dehydrogenase / enoyl-CoA hydratase / 3-hydroxybutyryl-CoA epimerase: fadJ_1.
3-Oxopropanoate <=> beta-Alanine. beta-Alanine + 2-Oxoglutarate <=> 3-Oxopropanoate + L-Glutamate (R00908, EC 2.6.1.19). Catalysed by 4-aminobutyrate aminotransferase: davT_1; 4-aminobutyrate aminotransferase / (S)-3-amino-2-methylpropionate transaminase / 5-aminovalerate transaminase: davT_2.
Propanoyl-CoA <=> Enzyme N6-(S-propyldihydrolipoyl)lysine. Propanoyl-CoA + Enzyme N6-(dihydrolipoyl)lysine <=> CoA + Enzyme N6-(S-propyldihydrolipoyl)lysine (R10998, EC 2.3.1.168). Catalysed by 2-oxoisovalerate dehydrogenase E2 component (dihydrolipoyl transacylase): pdhC.
2,5-Dichloro-4-oxohex-2-enedioate <=> 2,5-Dichloro-carboxymethylenebut-2-en-4-olide. 2,5-Dichloro-carboxymethylenebut-2-en-4-olide + H2O <=> 2,5-Dichloro-4-oxohex-2-enedioate (R06835, EC 3.1.1.45). Catalysed by carboxymethylenebutenolidase: clcD_2 (ETAA1_31860).
L-Glutamate <=> L-Glutamine. L-Glutamine + H2O <=> L-Glutamate + Ammonia (R00256, EC 3.5.1.2, 6.3.5.5). Catalysed by carbamoyl-phosphate synthase large subunit: carB; carbamoyl-phosphate synthase small subunit: carA; phosphoribosylformylglycinamidine synthase subunit PurQ / glutaminase: purQ.
L-Glutamate <=> (S)-1-Pyrroline-5-carboxylate. (S)-1-Pyrroline-5-carboxylate + NAD+ + 2 H2O <=> L-Glutamate + NADH + H+ (R00707, EC 1.2.1.88). Catalysed by RHH-type transcriptional regulator, proline utilization regulon repressor / proline dehydrogenase / delta 1-pyrroline-5-carboxylate dehydrogenase: rocA1.
2-Oxoglutarate <=> L-Glutamate. L-Glutamate + NAD+ + H2O <=> 2-Oxoglutarate + Ammonia + NADH + H+ (R00243, EC 1.4.1.3). Catalysed by glutamate dehydrogenase (NAD(P)+): gdhA.
(4R)-4-Hydroxy-2-oxoglutarate <=> L-erythro-4-Hydroxyglutamate. L-erythro-4-Hydroxyglutamate + 2-Oxoglutarate <=> (4R)-4-Hydroxy-2-oxoglutarate + L-Glutamate (R05052, EC 2.6.1.1). Catalysed by aspartate aminotransferase: ETAA1_23950, ETAA1_41030.
L-erythro-4-Hydroxyglutamate <=> L-1-Pyrroline-3-hydroxy-5-carboxylate. L-1-Pyrroline-3-hydroxy-5-carboxylate + NAD+ + 2 H2O <=> L-erythro-4-Hydroxyglutamate + NADH + H+ (R04444, EC 1.2.1.88). Catalysed by RHH-type transcriptional regulator, proline utilization regulon repressor / proline dehydrogenase / delta 1-pyrroline-5-carboxylate dehydrogenase: rocA1.
L-erythro-4-Hydroxyglutamate <=> L-1-Pyrroline-3-hydroxy-5-carboxylate. L-1-Pyrroline-3-hydroxy-5-carboxylate + NADP+ + 2 H2O <=> L-erythro-4-Hydroxyglutamate + NADPH + H+ (R04445, EC 1.2.1.88). Catalysed by RHH-type transcriptional regulator, proline utilization regulon repressor / proline dehydrogenase / delta 1-pyrroline-5-carboxylate dehydrogenase: rocA1.
L-erythro-4-Hydroxyglutamate <=> L-4-Hydroxyglutamate semialdehyde. L-erythro-4-Hydroxyglutamate + NADH + H+ <=> L-4-Hydroxyglutamate semialdehyde + NAD+ + H2O (R05051, EC 1.2.1.88). Catalysed by RHH-type transcriptional regulator, proline utilization regulon repressor / proline dehydrogenase / delta 1-pyrroline-5-carboxylate dehydrogenase: rocA1.
Glyoxylate <=> Glycolate. Glycolate + Acceptor <=> Glyoxylate + Reduced acceptor (R00476, EC 1.1.99.14). Catalysed by glycolate dehydrogenase FAD-linked subunit: ETAA1_01120; glycolate dehydrogenase FAD-binding subunit: ETAA1_19940; glycolate dehydrogenase iron-sulfur subunit: lutA.
L-Serine + Glyoxylate <=> Glycine + Hydroxypyruvate. L-Serine + Pyruvate <=> Hydroxypyruvate + L-Alanine (R00585, EC 2.6.1.51). Catalysed by alanine-glyoxylate transaminase / serine-glyoxylate transaminase / serine-pyruvate transaminase: pucG.
Glycine <=> L-2-Amino-3-oxobutanoic acid. Acetyl-CoA + Glycine <=> CoA + L-2-Amino-3-oxobutanoic acid (R00371, EC 2.3.1.29). Catalysed by glycine C-acetyltransferase: kbl (ETAA1_45780).
Ammonia <=> Hydroxylamine. Ammonia + NAD+ + H2O <=> Hydroxylamine + NADH + H+ (R00143, EC 1.7.99.1). Catalysed by hydroxylamine reductase: hcp (ETAA1_61380).
Pyruvate <=> (S)-Lactate. (S)-Lactate + 2 Ferricytochrome c <=> Pyruvate + 2 Ferrocytochrome c + 2 H+ (R00196, EC 1.1.2.3). Catalysed by L-lactate dehydrogenase (cytochrome): lldD (ETAA1_10900).
Acetate <=> Acetyl adenylate. ATP + Acetate <=> Diphosphate + Acetyl adenylate (R00316, EC 6.2.1.1). Catalysed by acetyl-CoA synthetase: acsA.
Acetyl adenylate <=> Acetyl-CoA. Acetyl adenylate + CoA <=> AMP + Acetyl-CoA (R00236, EC 6.2.1.1). Catalysed by acetyl-CoA synthetase: acsA.
Acetaldehyde <=> Acetate. Acetaldehyde + NAD+ + H2O <=> Acetate + NADH + H+ (R00710, EC 1.2.1.3). Catalysed by aldehyde dehydrogenase (NAD+): aldHT, betB.
alpha-D-Ribose 1,2-cyclic phosphate 5-phosphate <=> D-Ribose 1,5-bisphosphate. alpha-D-Ribose 1,2-cyclic phosphate 5-phosphate + H2O <=> D-Ribose 1,5-bisphosphate (R10205, EC 3.1.4.55). Catalysed by phosphoribosyl 1,2-cyclic phosphate phosphodiesterase: phnP (ETAA1_52430).
Pyruvate <=> (S)-Lactate. (S)-Lactate + NAD+ <=> Pyruvate + NADH + H+ (R00703, EC 1.1.1.27). Catalysed by L-lactate dehydrogenase: ldh (ETAA1_39720).

Name of this pathway: Metabolic pathways - Urbifossiella limnaea
KEGG pathway uli01100
